Sulfur metabolism in Mycoplasmoides pneumoniae M129-B7
Subsystem of 1238993.3 (emmamglass/PATHGENN), a genome-scale metabolic model of Mycoplasmoides pneumoniae M129-B7. It holds 3 reactions and 2 genes.
The model file names no subsystems; reactions are grouped by the subsystem or pathway that their identifiers have in BiGG, VMH, KEGG or MetaCyc, so a group may be only a fragment of its pathway.
The model names genes by KEGG entries, such as mpn:MPN549. These are probably homologs, not this organism's own genes.

1. 3'-Phospho-5'-Adenylyl Sulfate 3'-Phosphohydrolase (rxn33222_c), EC 3.1.3.7
   3-phosphoadenylylsulfate + H2O => APS + Phosphate  (cytosol)
   Genes: mpn:MPN549 or mpn:MPN140

2. Amp,Sulfite:Glutathione-Disulfide Oxidoreductase (Adenosine-5'-Phosphosulfate-Forming) (rxn03983_c), EC 1.8.4.9
   Sulfite + AMP + H+ + Oxidized glutathione => 2 GSH + APS  (cytosol)

3. Amp,Sulfite:Acceptor Oxidoreductase (Adenosine-5'-Phosphosulfate-Forming) (rxn11934_c), EC 1.8.99.2
   FAD + AMP + H+ + Sulfite => APS + FADH2  (cytosol)